Folate transport and metabolism - Halomonas sp. TD01
KEGG pathway hbp04981
Organism: Halomonas sp. TD01 (Prokaryotes > Bacteria > other Gammaproteobacteria > Halomonas)
The steps and any description are KEGG's general ones. This genome's genes are matched to them by orthology.
Class: Organismal Systems > Digestive system

## Genes
- HPTD01_1131: 5-formyltetrahydrofolate cyclo-ligase (EC [K01934; EC 6.3.3.2]
- HPTD01_2427: Dihydrofolate reductase (EC [K00287; EC 1.5.1.3]
- HPTD01_2370: Serine hydroxymethyltransferase (EC [K00600; EC 2.1.2.1]
- HPTD01_736: Serine hydroxymethyltransferase (EC [K00600; EC 2.1.2.1]
- HPTD01_2426: Thymidylate synthase (EC [K00560; EC 2.1.1.45]
- HPTD01_2267: Homocysteine S-methyltransferase (EC [K00547; EC 2.1.1.10]
- HPTD01_3139: 5-methyltetrahydrofolate--homocysteine methyltransferase (EC [K00548; EC 2.1.1.13]
